One subsystem of v4.1.2 (Halion1/dFBA-Y.lipo), a genome-scale metabolic model of Yarrowia lipolytica: 25 reactions and 24 genes.

reaction | equation | compartment | EC | gene rule | PMID
acetyl-CoA C-acetyltransferase | 2 acetyl-CoA → acetoacetyl-CoA + CoA | cytoplasm | 2.3.1.9 | YALI0B08536g or YALI0E11099g | -
acetyl-CoA C-acetyltransferase | 2 acetyl-CoA → acetoacetyl-CoA + CoA | mitochondrion | 2.3.1.9 | YALI0B08536g or YALI0E11099g | -
aldehyde dehydrogenase (acetylaldehyde, NAD) | acetaldehyde + H2O + NAD → acetate + 2 H+ + NADH | mitochondrion | 1.2.1.5 | YALI0C03025g or YALI0D07942g or YALI0E00264g or YALI0F04444g | 15256563
aldehyde dehydrogenase (acetylaldehyde, NADP) | acetaldehyde + H2O + NADP(+) → acetate + 2 H+ + NADPH | mitochondrion | 1.2.1.5 | YALI0C03025g or YALI0D07942g or YALI0E00264g or YALI0F04444g | 15256563
aldehyde dehydrogenase (indole-3-acetaldehyde, NAD) | H2O + indol-3-ylacetaldehyde + NAD → 2 H+ + indole-3-acetate + NADH | mitochondrion | 1.2.1.5 | YALI0C03025g or YALI0D07942g or YALI0E00264g or YALI0F04444g | -
aldehyde dehydrogenase (indole-3-acetaldehyde, NADP) | H2O + indol-3-ylacetaldehyde + NADP(+) → 2 H+ + indole-3-acetate + NADPH | mitochondrion | 1.2.1.5 | YALI0C03025g or YALI0D07942g or YALI0E00264g or YALI0F04444g | 9675847
Aminobutyraldehyde dehydrogenase | 4-aminobutanal + H2O + NAD → gamma-aminobutyrate + 2 H+ + NADH | mitochondrion | 1.2.1.5 | YALI0C03025g or YALI0D07942g or YALI0E00264g or YALI0F04444g | -
catalase | 2 hydrogen peroxide → 2 H2O + oxygen | cytoplasm | 1.11.1.6 | YALI0E34265g or YALI0E34749g or YALI0F30987g | 3536508
catalase | 2 hydrogen peroxide → 2 H2O + oxygen | peroxisome | 1.11.1.6 | YALI0E34265g or YALI0E34749g or YALI0F30987g | 9931255
L-tryptophan:oxygen 2,3-oxidoreductase (decyclizing) | L-tryptophan + oxygen → N-formyl-L-kynurenine | cytoplasm | 1.13.11.52 | YALI0F26455g | 12062417
N-formyl-L-kynurenine amidohydrolase | H2O + N-formyl-L-kynurenine → formate + H+ + L-kynurenine | cytoplasm | 3.5.1.9 | YALI0C06732g or YALI0E03806g | 18205391
kynureninase | H2O + L-kynurenine → anthranilate + H+ + L-alanine | cytoplasm | 3.7.1.3 | YALI0B22902g | 12062417
kynurenine aminotransferase | L-kynurenine + pyruvate ⇌ L-alanine + kynurenic acid | cytoplasm | 2.6.1.7 | YALI0E28787g | 18205391
kynurenine 3-monooxygenase | H+ + L-kynurenine + NADPH + oxygen → 3-hydroxy-L-kynurenine + H2O + NADP(+) | cytoplasm | 1.14.13.9 | YALI0D09867g | 12062417
3-hydroxy-L-kynurenine hydrolase | 3-hydroxy-L-kynurenine + H2O → 3-hydroxyanthranilate + L-alanine | cytoplasm | 3.7.1.3 | YALI0B22902g | -
3-hydroxyanthranilate 3,4-dioxygenase | 3-hydroxyanthranilate + oxygen → 2-amino-3-carboxymuconate-6-semialdehyde + H+ | cytoplasm | 1.13.11.6 | YALI0B02852g | 9539135
aldehyde dehydrogenase (acetaldehyde, NADP) | acetaldehyde + H2O + NADP(+) → acetate + 2 H+ + NADPH | cytoplasm | 1.2.1.4 | YALI0C03025g or YALI0D07942g or YALI0E00264g or YALI0F04444g | 15256563
aldehyde dehydrogenase (indole-3-acetaldehyde, NADP) | H2O + indol-3-ylacetaldehyde + NADP(+) → 2 H+ + indole-3-acetate + NADPH | cytoplasm | 1.2.1.4 | YALI0C03025g or YALI0D07942g or YALI0E00264g or YALI0F04444g | -
2-aminoadipate transaminase | 2-oxoadipic acid + L-glutamate ⇌ 2-oxoglutarate + L-2-aminoadipate | cytoplasm | 2.6.1.39, 2.6.1.57, 2.6.1.7 | YALI0E08360g or YALI0E20977g or YALI0E28787g | 10714900, 19342587
phenylalanine transaminase | 2-oxoglutarate + L-phenylalanine ⇌ keto-phenylpyruvate + L-glutamate | cytoplasm | 2.6.1.39, 2.6.1.57 | YALI0E20977g | 9491082, 9491083
tyrosine transaminase | 3-(4-hydroxyphenyl)pyruvate + L-glutamate ⇌ 2-oxoglutarate + L-tyrosine | cytoplasm | 2.6.1.39, 2.6.1.57 | YALI0E20977g | 9491082, 9491083
tryptophan transaminase | 2-oxoglutarate + L-tryptophan → indole-3-pyruvate + L-glutamate | cytoplasm | 2.6.1.39, 2.6.1.57 | YALI0E20977g | 9491082, 9491083
glycine-cleavage complex (lipoamide) | dihydrolipoamide + NAD → H+ + lipoamide + NADH | mitochondrion | 1.2.4.2, 1.4.4.2, 1.8.1.4, 2.1.2.10, 2.3.1.61 | YALI0E00242g and YALI0F02849g and YALI0D20768g and YALI0A09856g | -
oxoglutarate dehydrogenase (lipoamide) | 2-oxoglutarate + H+ + lipoamide → CO2 + S(8)-succinyldihydrolipoamide | mitochondrion | 1.2.4.2, 1.8.1.4, 2.3.1.61 | YALI0E16929g and YALI0D20768g and YALI0E33517g | 10224250
oxoglutarate dehydrogenase (dihydrolipoamide S-succinyltransferase) | CoA + S(8)-succinyldihydrolipoamide → dihydrolipoamide + succinyl-CoA | mitochondrion | 1.2.4.2, 1.8.1.4, 2.3.1.61 | YALI0E16929g and YALI0D20768g and YALI0E33517g | 2178788

Subsystem: Tryptophan metabolism